AGORA2 Eubacterium sp SB2: Peptide metabolism
Organism: Eubacterium sp SB2
18 reactions and 2 genes.

1. Hydrolysis of L-alanyl-L-aspartate, EC 3.4.11.23
   L-alanyl-L-aspartate + H2O <=> L-alanine + L-aspartate  (cytosol)
   Genes: BN1938_RS02115 or BN1938_RS18445
   MetaNetX MNXR63966

2. Hydrolysis of L-alanyl-L-glutamine, EC 3.4.11.23
   L-alanyl-L-glutamine + H2O <=> L-alanine + L-glutamine  (cytosol)
   Genes: BN1938_RS02115 or BN1938_RS18445
   MetaNetX MNXR63967

3. Hydrolysis of L-alanyl-L-glutamate, EC 3.4.11.23
   L-alanyl-L-glutamate + H2O <=> L-alanine + L-glutamate  (cytosol)
   Genes: BN1938_RS02115 or BN1938_RS18445
   MetaNetX MNXR46338

4. Hydrolysis of L-alanylglycine, EC 3.4.11.23
   L-alanylglycine + H2O <=> L-alanine + Glycine  (cytosol)
   Genes: BN1938_RS02115 or BN1938_RS18445
   MetaNetX MNXR63968

5. Hydrolysis of L-alanyl-L-histidine, EC 3.4.11.23
   L-alanyl-L-histidine + H2O <=> L-alanine + L-histidine  (cytosol)
   Genes: BN1938_RS02115 or BN1938_RS18445
   MetaNetX MNXR63969

6. Hydrolysis of L-alanyl-L-leucine, EC 3.4.11.23
   L-alanyl-L-leucine + H2O <=> L-alanine + L-leucine  (cytosol)
   Genes: BN1938_RS02115 or BN1938_RS18445
   MetaNetX MNXR14387

7. Hydrolysis of L-alanyl-L-threonine, EC 3.4.11.23
   L-alanyl-L-threonine + H2O <=> L-alanine + L-threonine  (cytosol)
   Genes: BN1938_RS02115 or BN1938_RS18445
   MetaNetX MNXR80879

8. Hydrolysis of L-methionyl-L-alanine, EC 3.4.11.23
   H2O + L-methionyl-L-alanine <=> L-alanine + L-methionine  (cytosol)
   Genes: BN1938_RS02115 or BN1938_RS18445
   MetaNetX MNXR80876

9. Hydrolysis of Glycyl-L-methionine, EC 3.4.11.23
   Glycyl-L-methionine + H2O <=> Glycine + L-methionine  (cytosol)
   Genes: BN1938_RS02115 or BN1938_RS18445
   MetaNetX MNXR63965

10. Hydrolysis of Glycyl-L-asparagine, EC 3.4.11.23
   Glycyl-L-asparagine + H2O <=> L-asparagine + Glycine  (cytosol)
   Genes: BN1938_RS02115 or BN1938_RS18445
   MetaNetX MNXR63971

11. Hydrolysis of Glycyl-L-aspartate, EC 3.4.11.23
   Glycyl-L-aspartate + H2O <=> L-aspartate + Glycine  (cytosol)
   Genes: BN1938_RS02115 or BN1938_RS18445
   MetaNetX MNXR63975

12. Hydrolysis of Glycyl-L-glutamine, EC 3.4.11.23
   Glycyl-L-glutamine + H2O <=> L-glutamine + Glycine  (cytosol)
   Genes: BN1938_RS02115 or BN1938_RS18445
   MetaNetX MNXR63972

13. Hydrolysis of Glycyl-L-glutamate, EC 3.4.11.23
   Glycyl-L-glutamate + H2O <=> L-glutamate + Glycine  (cytosol)
   Genes: BN1938_RS02115 or BN1938_RS18445
   MetaNetX MNXR63973

14. Hydrolysis of Glycylleucine, EC 3.4.11.2
   Glycylleucine + H2O <=> Glycine + L-leucine  (cytosol)
   Genes: BN1938_RS02115 or BN1938_RS18445
   MetaNetX MNXR100349

15. Hydrolysis of Glycylphenylalanine, EC 3.4.11.2
   Glycylphenylalanine + H2O <=> Glycine + L-phenylalanine  (cytosol)
   Genes: BN1938_RS02115 or BN1938_RS18445
   MetaNetX MNXR100357

16. Hydrolysis of Prolylglycine, EC 3.4.13.18
   Glycylproline + H2O <=> Glycine + L-proline  (cytosol)
   Genes: BN1938_RS02115 or BN1938_RS18445
   MetaNetX MNXR100360

17. Hydrolysis of Glycyl-L-tyrosine, EC 3.4.11.23
   Glycyl-L-tyrosine + H2O <=> Glycine + L-tyrosine  (cytosol)
   Genes: BN1938_RS02115 or BN1938_RS18445
   MetaNetX MNXR29607

18. Gly-Cys aminopeptidase
   Gly-Cys + H2O => L-cysteine + Glycine  (cytosol)
   Genes: BN1938_RS02115 or BN1938_RS18445
   MetaNetX MNXR29604

Genes: BN1938_RS02115, BN1938_RS18445